Path2Models BMID000000140900: Fructose and mannose metabolism
Organism: Hyphomicrobium denitrificans (strain ATCC 51888 / DSM 1869 / NCIB 11706 / TK 0415)
15 reactions and 16 genes.
The model assigns no subsystems; reactions are grouped by the KEGG pathway of their KEGG reaction, so a group may be only a fragment of its pathway. Arrows are two-way because the pipeline did not curate directions.

1. D-fructose-1,6-bisphosphate D-glyceraldehyde-3-phosphate-lyase (glycerone-phosphate-forming), EC 4.1.2.13
   D-fructofuranose 1,6-bisphosphate(4-) <-> D-glyceraldehyde 3-phosphate + glycerone phosphate  (intracellular)
   Genes: Hden_2447 or MetaCyc_GIWL_2481_MONOMER

2. D-glyceraldehyde-3-phosphate aldose-ketose-isomerase, EC 5.3.1.1
   glycerone phosphate <-> D-glyceraldehyde 3-phosphate  (intracellular)
   Genes: Hden_1448 or MetaCyc_GIWL_1467_MONOMER

3. D-Fructose 1-phosphate D-glyceraldehyde-3-phosphate-lyase, EC 4.1.2.13
   D-glyceraldehyde + glycerone phosphate <-> D-fructofuranose 1-phosphate(2-)  (intracellular)
   Genes: Hden_2447 or MetaCyc_GIWL_2481_MONOMER

4. L-Fuculose-1-phosphate lactaldehyde-lyase, EC 4.1.2.17
   (S)-lactaldehyde + glycerone phosphate <-> L-fuculose 1-phosphate(2-)  (intracellular)
   Genes: Hden_2519

5. D-Fructose-1,6-bisphosphate 1-phosphohydrolase, EC 3.1.3.11
   H2O + D-fructofuranose 1,6-bisphosphate(4-) <-> beta-D-fructofuranose 6-phosphate(2-) + phosphate  (intracellular)
   Genes: Hden_1524 or Hden_3131 or MetaCyc_GIWL_3172_MONOMER or MetaCyc_GIWL_1543_MONOMER

6. D-mannose-6-phosphate aldose-ketose-isomerase, EC 5.3.1.8
   beta-D-fructofuranose 6-phosphate(2-) <-> D-mannopyranose 6-phosphate(2-)  (intracellular)
   Genes: Hden_0277

7. Protein-N(pai)-phosphohistidine:sugar N(pai)-phosphotransferase, EC 2.7.1.69
   2 H(+) + D-mannopyranose 6-phosphate(2-) + Protein histidine <-> D-mannopyranose + Protein N(pi)-phospho-L-histidine  (intracellular)
   Genes: Hden_2302

8. ATP:D-mannose 6-phosphotransferase, EC 2.7.1.1, 2.7.1.7
   H(+) + D-mannopyranose 6-phosphate(2-) + ADP <-> D-mannopyranose + ATP  (intracellular)
   Genes: Hden_2302

9. D-mannose 6-phosphate 1,6-phosphomutase, EC 5.4.2.8
   alpha-D-mannose 1-phosphate(2-) <-> D-mannopyranose 6-phosphate(2-)  (intracellular)
   Genes: Hden_1865

10. ATP:D-fructose-6-phosphate 1-phosphotransferase, EC 2.7.1.11
   H(+) + D-fructofuranose 1,6-bisphosphate(4-) + ADP <-> ATP + beta-D-fructofuranose 6-phosphate(2-)  (intracellular)
   Genes: Hden_1524 or Hden_3131

11. diphosphate:D-fructose-6-phosphate 1-phosphotransferase, EC 2.7.1.90
   H(+) + D-fructofuranose 1,6-bisphosphate(4-) + phosphate <-> diphosphate(3-) + beta-D-fructofuranose 6-phosphate(2-)  (intracellular)
   Genes: Hden_1524 or Hden_3131

12. GTP:alpha-D-mannose-1-phosphate guanylyltransferase, EC 2.7.7.13
   H(+) + GTP + alpha-D-mannose 1-phosphate(2-) <-> diphosphate(3-) + GDP-alpha-D-mannose  (intracellular)
   Genes: Hden_0277 or MetaCyc_GIWL_280_MONOMER

13. GDP-mannose 4,6-hydro-lyase (GDP-4-dehydro-6-deoxy-D-mannose-forming), EC 4.2.1.47
   H2O + GDP-4-dehydro-6-deoxy-alpha-D-mannose(2-) <-> GDP-alpha-D-mannose  (intracellular)
   Genes: Hden_0101 or MetaCyc_GIWL_101_MONOMER

14. GDP:D-mannose-1-phosphate guanylyltransferase, EC 2.7.7.22
   H(+) + GDP-alpha-D-mannose + phosphate <-> H(+) + GDP(2-) + alpha-D-mannose 1-phosphate(2-)  (intracellular)
   Genes: Hden_0277

15. GDP-L-fucose:NADP+ 4-oxidoreductase (3,5-epimerizing), EC 1.1.1.271
   H(+) + GDP-4-dehydro-6-deoxy-alpha-D-mannose(2-) + NADPH <-> GDP-beta-L-fucose(2-) + NADP(+)  (intracellular)
   Genes: Hden_0100

Genes: Hden_2447, MetaCyc_GIWL_2481_MONOMER, Hden_1448, MetaCyc_GIWL_1467_MONOMER, Hden_1524, Hden_3131, MetaCyc_GIWL_3172_MONOMER, MetaCyc_GIWL_1543_MONOMER, Hden_2302, Hden_0277, Hden_1865, Hden_0100, Hden_0101, MetaCyc_GIWL_101_MONOMER, MetaCyc_GIWL_280_MONOMER, Hden_2519